De Novo Triacylglycerol Biosynthesis TG(20:1(11Z)/22:5(7Z,10Z,13Z,16Z,19Z)/22:5(4Z,7Z,10Z,13Z,16Z)) (SMP0022971, PW023846)

Organism: Homo sapiens
Category: Metabolite Pathway / Metabolic

Reactions and transport
1. NADH + Dihydroxyacetone phosphate + Hydrogen Ion => NAD + Glycerol 3-phosphate; enzyme: Glycerol-3-phosphate dehydrogenase [NAD(+)], cytoplasmic (GPD1)
2. Gondoyl-CoA + Glycerol 3-phosphate => Coenzyme A + LPA(20:1(11Z)/0:0); enzyme: Glycerol-3-phosphate acyltransferase 1, mitochondrial (GPAM)
3. Clupanodonoyl-CoA + LPA(20:1(11Z)/0:0) => Coenzyme A + PA(20:1(11Z)/22:5(7Z,10Z,13Z,16Z,19Z)); enzyme: 1-acyl-sn-glycerol-3-phosphate acyltransferase alpha (AGPAT1)
4. Water + PA(20:1(11Z)/22:5(7Z,10Z,13Z,16Z,19Z)) => DG(20:1(11Z)/22:5(7Z,10Z,13Z,16Z,19Z)/0:0) + Phosphate; enzyme: Phosphatidate phosphatase LPIN1 (LPIN1)
5. Osbondoyl-CoA + DG(20:1(11Z)/22:5(7Z,10Z,13Z,16Z,19Z)/0:0) => Coenzyme A + TG(20:1(11Z)/22:5(7Z,10Z,13Z,16Z,19Z)/22:5(4Z,7Z,10Z,13Z,16Z)); enzyme: Diacylglycerol O-acyltransferase 1 (DGAT1)

Linked pathways
Glycolysis via Dihydroxyacetone phosphate

Proteins
Glycerol-3-phosphate acyltransferase 1, mitochondrial (GPAM, Q9HCL2); Glycerol-3-phosphate dehydrogenase [NAD(+)], cytoplasmic (GPD1, P21695); 1-acyl-sn-glycerol-3-phosphate acyltransferase alpha (AGPAT1, Q99943); Diacylglycerol O-acyltransferase 1 (DGAT1, O75907); Phosphatidate phosphatase LPIN1 (LPIN1, Q14693)

Metabolites
Clupanodonoyl-CoA; Coenzyme A; DG(20:1(11Z)/22:5(7Z,10Z,13Z,16Z,19Z)/0:0); Dihydroxyacetone phosphate; Glycerol 3-phosphate; Gondoyl-CoA; Hydrogen Ion; LPA(20:1(11Z)/0:0); NAD; NADH; Osbondoyl-CoA; PA(20:1(11Z)/22:5(7Z,10Z,13Z,16Z,19Z)); Phosphate; TG(20:1(11Z)/22:5(7Z,10Z,13Z,16Z,19Z)/22:5(4Z,7Z,10Z,13Z,16Z)); Water

Summary
A triglyceride (TG, triacylglycerol, TAG, or triacylglyceride) is an ester derived from glycerol and three fatty acids. Triglycerides are the main constituents of body fat in humans and other animals, as well as vegetable fat. They are also present in the blood to enable the bidirectional transference of adipose fat and blood glucose from the liver, and are a major component of human skin oils. (Wikipedia) De novo biosynthesis of triglycerides is also known as the phosphatidic acid pathway, and it is mainly associated with the liver and adipose tissue. All membrane-localized enzymes are coloured dark green in the image. First, dihydroxyacetone phosphate (or glycerone phosphate) from glycolysis is used by the cytosolic enzyme glycerol-3-phosphate dehydrogenase [NAD(+)] to synthesize sn-glycerol 3-phosphate. Second, the mitochondrial outer membrane enzyme glycerol-3-phosphate acyltransferase esterifies an acyl-group to the sn-1 position of sn-glycerol 3-phosphate to form 1-acyl-sn-glycerol 3-phosphate (lysophosphatidic acid or LPA). The next three steps are localized to the endoplasmic reticulum membrane. The enzyme 1-acyl-sn-glycerol-3-phosphate acyltransferase converts LPA into phosphatidic acid (1,2-diacyl-sn-glycerol 3-phosphate) by esterifying an acyl-group to the sn-2 position of the glycerol backbone. Next, magnesium-dependent phosphatidate phosphatase catalyzes the conversion of phosphatidic acid into diacylglycerol. Last, the enzyme diacylglycerol O-acyltransferase synthesizes triacylglycerol from diacylglycerol and a fatty acyl-CoA.

References
PMID 18238778, PMID 21873652, PMID 16214399, PMID 8944226, PMID 24549054, PMID 7772607, PMID 14702039, PMID 17974005